Alcanivorax-pacificus (paromita98/RECONSTRUCTION-OF-GENOME-SCALE-METABOLIC-MODEL): beta-alanine degradation II
Organism: Isoalcanivorax pacificus
5 reactions and 1 gene.

1. 3-Oxopropanoate:NAD+ oxidoreductase (decarboxylating, CoA-acetylating) (rxn00501_c0), EC 1.2.1.18
   NAD + CoA + 3-Oxopropanoate → CO2 + NADH + Acetyl-CoA  (cytosol)
   Genes: NZ_CP004387_1_2840663_2839191

2. 3-Oxopropanoate:NADP+ oxidoreductase (decarboxylating, CoA-acetylating) (rxn00502_c0), EC 1.2.1.18
   NADP + CoA + 3-Oxopropanoate → CO2 + NADPH + Acetyl-CoA  (cytosol)
   Genes: NZ_CP004387_1_2840663_2839191

3. 3-oxopropanoate:NADP+ oxidoreductase (CoA-malonylating) (rxn00532_c0), EC 1.2.1.18
   NADP + CoA + 3-Oxopropanoate ⇌ H+ + NADPH + Malonyl-CoA  (cytosol)
   Genes: NZ_CP004387_1_2840663_2839191

4. L-Alanine:3-oxopropanoate aminotransferase (rxn00656_c0), EC 2.6.1.18
   L-Alanine + 3-Oxopropanoate ⇌ Pyruvate + beta-Alanine  (cytosol)

5. L-Alanine:3-oxopropanoate aminotransferase (rxn02925_c0), EC 2.6.1.18
   L-Alanine + 3-Oxo-2-methylpropanoate ⇌ Pyruvate + L-3-Amino-isobutyrate  (cytosol)